One subsystem of bin_055 (David-Lee86/min-com-choc), a genome-scale metabolic model of an organism or community that the file does not name: 19 reactions and 9 genes.

1. ALG2 (gene name, ambiguous)
   α-D-Man-(1→3)-β-D-Man-(1→4)-β-D-GlcNAc-(1→4)-α-D-GlcNAc-diphosphodolichol + GDP-α-D-mannose => α-D-Man-(1→3)-[α-D-Man-(1→6)]-α-D-Man-(1→4)-β-D-GlcNAc-(1→4)-α-D-GlcNAc-diphosphodolichol + H+ + GDP  (cytosol)

2. ALG11
   2 GDP-α-D-mannose + α-D-Man-(1→3)-[α-D-Man-(1→6)]-α-D-Man-(1→4)-β-D-GlcNAc-(1→4)-α-D-GlcNAc-diphosphodolichol => α-D-Man-(1→2)-α-D-Man-(1→2)-α-D-Man-(1→3)-[α-D-Man-(1→6)]-β-D-Man-(1→4)-β-D-GlcNAc-(1→4)-α-D-GlcNAc-diphosphodolichol + 2 GDP + 2 H+  (cytosol)
   Genes: bin_055_contig39_109690_111222_+

3. ALG3
   a dolichyl β-D-mannosyl phosphate + α-D-Man-(1→2)-α-D-Man-(1→2)-α-D-Man-(1→3)-[α-D-Man-(1→6)]-β-D-Man-(1→4)-β-D-GlcNAc-(1→4)-α-D-GlcNAc-diphosphodolichol => α-D-Man-(1→2)-α-D-Man-(1→2)-α-D-Man-(1→3)-[α-D-Man-(1→3)-α-D-Man-(1→6)]-β-D-Man-(1→4)-β-D-GlcNAc-(1→4)-α-D-GlcNAc-diphosphodolichol + a dolichyl phosphate + H+  (cytosol)

4. ALG9
   a dolichyl β-D-mannosyl phosphate + α-D-Man-(1→2)-α-D-Man-(1→2)-α-D-Man-(1→3)-[α-D-Man-(1→3)-α-D-Man-(1→6)]-β-D-Man-(1→4)-β-D-GlcNAc-(1→4)-α-D-GlcNAc-diphosphodolichol => α-D-Man-(1→2)-α-D-Man-(1→2)-α-D-Man-(1→3)-[α-D-Man-(1→2)-α-D-Man-(1→3)-α-D-Man-(1→6)]-β-D-Man-(1→4)-β-D-GlcNAc-(1→4)-α-D-GlcNAc-diphosphodolichol + a dolichyl phosphate + H+  (cytosol)

5. ALG12
   a dolichyl β-D-mannosyl phosphate + α-D-Man-(1→2)-α-D-Man-(1→2)-α-D-Man-(1→3)-[α-D-Man-(1→2)-α-D-Man-(1→3)-α-D-Man-(1→6)]-β-D-Man-(1→4)-β-D-GlcNAc-(1→4)-α-D-GlcNAc-diphosphodolichol => α-D-Man-a-(1→2)-α-D-Man-(1→2)-α-D-Man-(1→3)-[α-D-Man-(1→2)-α-D-Man-(1→3)-[α-D-Man-(1→6)]-α-D-Man-(1→6)]-β-D-Man-(1→4)-β-D-GlcNAc-(1→4)-α-D-GlcNAc-diphosphodolichol + a dolichyl phosphate + H+  (cytosol)
   Genes: (bin_055_contig39_244997_245389_+) or (bin_055_contig39_243729_245000_+)

6. ALG9
   a dolichyl β-D-mannosyl phosphate + α-D-Man-a-(1→2)-α-D-Man-(1→2)-α-D-Man-(1→3)-[α-D-Man-(1→2)-α-D-Man-(1→3)-[α-D-Man-(1→6)]-α-D-Man-(1→6)]-β-D-Man-(1→4)-β-D-GlcNAc-(1→4)-α-D-GlcNAc-diphosphodolichol => α-D-Man-(1→2)-α-D-Man-(1→2)-α-D-Man-(1→3)-[α-D-Man-(1→2)-α-D-Man-(1→3)-[α-D-Man-(1→2)-α-D-Man-(1→6)]-α-D-Man-(1→6)]-β-D-Man-(1→4)-β-D-GlcNAc-(1→4)-α-D-GlcNAc-diphosphodolichol + a dolichyl phosphate + H+  (cytosol)

7. ALG6
   a dolichyl β-D-glucosyl phosphate + α-D-Man-(1→2)-α-D-Man-(1→2)-α-D-Man-(1→3)-[α-D-Man-(1→2)-α-D-Man-(1→3)-[α-D-Man-(1→2)-α-D-Man-(1→6)]-α-D-Man-(1→6)]-β-D-Man-(1→4)-β-D-GlcNAc-(1→4)-α-D-GlcNAc-diphosphodolichol => α-D-Glc-(1→3)-α-D-Man-(1→2)-α-D-Man-(1→2)-α-D-Man-(1→3)-[α-D-Man-(1→2)-α-D-Man-(1→3)-[α-D-Man-(1→2)-α-D-Man-(1→6)]-α-D-Man-(1→6)]-β-D-Man-(1→4)-β-D-GlcNAc-(1→4)-α-D-GlcNAc-diphosphodolichol + a dolichyl phosphate + H+  (cytosol)

8. dolichyl-P-Glc:Glc1Man2GlcNAc2-PPdolichol α-1,3-glucosyltransferase
   a dolichyl β-D-glucosyl phosphate + α-D-Glc-(1→3)-α-D-Man-(1→2)-α-D-Man-(1→2)-α-D-Man-(1→3)-[α-D-Man-(1→2)-α-D-Man-(1→3)-[α-D-Man-(1→2)-α-D-Man-(1→6)]-α-D-Man-(1→6)]-β-D-Man-(1→4)-β-D-GlcNAc-(1→4)-α-D-GlcNAc-diphosphodolichol => α-D-Glc-(1→3)-α-D-Glc-(1→3)-α-D-Man-(1→2)-α-D-Man-(1→2)-α-D-Man-(1→3)-[α-D-Man-(1→2)-α-D-Man-(1→3)-[α-D-Man-(1→2)-α-D-Man-(1→6)]-α-D-Man-(1→6)]-β-D-Man-(1→4)-β-D-GlcNAc-(1→4)-α-D-GlcNAc-diphosphodolichol + a dolichyl phosphate + H+  (cytosol)

9. ALG10
   a dolichyl β-D-glucosyl phosphate + α-D-Glc-(1→3)-α-D-Glc-(1→3)-α-D-Man-(1→2)-α-D-Man-(1→2)-α-D-Man-(1→3)-[α-D-Man-(1→2)-α-D-Man-(1→3)-[α-D-Man-(1→2)-α-D-Man-(1→6)]-α-D-Man-(1→6)]-β-D-Man-(1→4)-β-D-GlcNAc-(1→4)-α-D-GlcNAc-diphosphodolichol => α-D-Glc-(1→2)-α-D-Glc-(1→3)-α-D-Glc-(1→3)-α-D-Man-(1→2)-α-D-Man-(1→2)-α-D-Man-(1→3)-[α-D-Man-(1→2)-α-D-Man-(1→3)-[α-D-Man-(1→2)-α-D-Man-(1→6)]-α-D-Man-(1→6)]-β-D-Man-(1→4)-β-D-GlcNAc-(1→4)-α-D-GlcNAc-diphosphodolichol + a dolichyl phosphate + H+  (cytosol)

10. 2.4.1.119-RXN
   α-D-Glc-(1→2)-α-D-Glc-(1→3)-α-D-Glc-(1→3)-α-D-Man-(1→2)-α-D-Man-(1→2)-α-D-Man-(1→3)-[α-D-Man-(1→2)-α-D-Man-(1→3)-[α-D-Man-(1→2)-α-D-Man-(1→6)]-α-D-Man-(1→6)]-β-D-Man-(1→4)-β-D-GlcNAc-(1→4)-α-D-GlcNAc-diphosphodolichol + a [protein]-L-asparagine => a dolichyl diphosphate + Glc3Man9(GlcNAc)2-[protein] + H+  (cytosol)
   Genes: bin_055_contig25_47294_49180_+

11. GDP-Man:DolP mannosyltransferase
   GDP-α-D-mannose + a dolichyl phosphate => a dolichyl β-D-mannosyl phosphate + GDP  (cytosol)

12. RXN-16594
   a dolichyl β-D-mannosyl phosphate [cytosol] => a dolichyl β-D-mannosyl phosphate [extracellular]

13. UDP-glucose dolichyl-phosphate glucosyltransferase
   UDP-α-D-glucose + a dolichyl phosphate => a dolichyl β-D-glucosyl phosphate + UDP  (cytosol)

14. RXN-16593
   a dolichyl β-D-glucosyl phosphate [cytosol] => a dolichyl β-D-glucosyl phosphate [extracellular]

15. 2.7.8.15-RXN
   UDP-N-acetyl-α-D-glucosamine + a dolichyl phosphate => N-acetyl-α-D-glucosaminyl-diphosphodolichol + UMP  (cytosol)
   Genes: (bin_055_contig4_73077_74090_+) or (bin_055_contig4_74122_74424_+)

16. N,N'-diacetylchitobiosylpyrophosphoryldolichol synthase
   N-acetyl-α-D-glucosaminyl-diphosphodolichol + UDP-N-acetyl-α-D-glucosamine => N-acetyl-β-D-glucosaminyl-(1→4)-N-acetyl-α-D-glucosaminyl-diphosphodolichol + H+ + UDP  (cytosol)
   Genes: (bin_055_contig25_6491_6820_+) or (bin_055_contig25_6213_6473_+)

17. GDP-mannose-dolichol diphosphochitobiose mannosyltransferase
   GDP-α-D-mannose + N-acetyl-β-D-glucosaminyl-(1→4)-N-acetyl-α-D-glucosaminyl-diphosphodolichol => β-D-Man-(1→4)-β-D-GlcNAc-(1→4)-α-D-GlcNAc-diphosphodolichol + GDP + H+  (cytosol)
   Genes: bin_055_contig4_318892_320220_-

18. ALG2 (gene name, ambiguous)
   GDP-α-D-mannose + β-D-Man-(1→4)-β-D-GlcNAc-(1→4)-α-D-GlcNAc-diphosphodolichol => α-D-Man-(1→3)-β-D-Man-(1→4)-β-D-GlcNAc-(1→4)-α-D-GlcNAc-diphosphodolichol + GDP + H+  (cytosol)

19. RXN-16592
   α-D-Man-(1→2)-α-D-Man-(1→2)-α-D-Man-(1→3)-[α-D-Man-(1→6)]-β-D-Man-(1→4)-β-D-GlcNAc-(1→4)-α-D-GlcNAc-diphosphodolichol [cytosol] => α-D-Man-(1→2)-α-D-Man-(1→2)-α-D-Man-(1→3)-[α-D-Man-(1→6)]-β-D-Man-(1→4)-β-D-GlcNAc-(1→4)-α-D-GlcNAc-diphosphodolichol [extracellular]

Genes: bin_055_contig25_6491_6820_+, bin_055_contig25_6213_6473_+, bin_055_contig25_47294_49180_+, bin_055_contig4_318892_320220_-, bin_055_contig39_244997_245389_+, bin_055_contig39_243729_245000_+, bin_055_contig39_109690_111222_+, bin_055_contig4_73077_74090_+, bin_055_contig4_74122_74424_+

Subsystem: protein N-glycosylation initial phase (eukaryotic)